1263006.0 (lanl/friendlyNets): Glycine, serine and threonine metabolism
Organism: Firmicutes bacterium CAG:170
20 reactions and 20 genes.
The model file names no subsystems; reactions are grouped by the subsystem or pathway that their identifiers have in BiGG, VMH, KEGG or MetaCyc, so a group may be only a fragment of its pathway.

- ATP + L-Aspartate <=> 4-Phospho-L-aspartate + ADP in the cytosol. ATP:L-aspartate 4-phosphotransferase (EC 2.7.2.4), encoded by CDB87737.1.
- NADPH + H+ + 4-Phospho-L-aspartate => NADP + Phosphate + L-Aspartate4-semialdehyde in the cytosol. L-Aspartate-4-semialdehyde:NADP+ oxidoreductase (phosphorylating) (EC 1.2.1.11), encoded by CDB86616.1.
- L-Homoserine + NAD <=> NADH + H+ + L-Aspartate4-semialdehyde in the cytosol. L-Homoserine:NAD+ oxidoreductase (EC 1.1.1.3), encoded by CDB87736.1.
- NADP + L-Homoserine <=> NADPH + H+ + L-Aspartate4-semialdehyde in the cytosol. L-Homoserine:NADP+ oxidoreductase (EC 1.1.1.3), encoded by CDB87736.1.
- ATP + L-Homoserine => O-Phospho-L-homoserine + ADP + H+ in the cytosol. ATP:L-homoserine O-phosphotransferase (EC 2.7.1.39), encoded by CDB87199.1.
- H2O + O-Phospho-L-homoserine => Phosphate + L-Threonine in the cytosol. O-phospho-L-homoserine phosphate-lyase (adding water;L-threonine-forming) (EC 4.2.3.1, 4.2.99.2), encoded by CDB88428.1.
- NAD + L-Threonine <=> L-2-Amino-acetoacetate + NADH + H+ in the cytosol. L-Threonine:NAD+ oxidoreductase (EC 1.1.1.103), encoded by CDB87263.1.
- L-Threonine <=> Glycine + Acetaldehyde in the cytosol. L-threonine acetaldehyde-lyase (glycine-forming) (EC 4.1.2.5), encoded by CDB87428.1 or CDB87429.1.
- H2O + Glycine + 5-10-Methylenetetrahydrofolate <=> Tetrahydrofolate + L-Serine in the cytosol. 5,10-Methylenetetrahydrofolate:glycine hydroxymethyltransferase (EC 2.1.2.1), encoded by CDB86727.1.
- L-Serine => Pyruvate + NH3 in the cytosol. L-serine ammonia-lyase (EC 4.2.1.13, 4.3.1.17, 4.3.1.19), encoded by CDB87533.1 and CDB87533.1.
- L-Serine + Homocysteine => (2R)-2-azaniumyl-4-{[(2R)-2-azaniumyl-2-carboxylatoethyl]sulfanyl}butanoate + H2O in the cytosol. L-serine hydro-lyase (adding homocysteine; L-cystathionine-forming) (EC 4.2.1.22), no gene assigned.
- Tetrahydrofolate + S-Aminomethyldihydrolipoylprotein => Dihydrolipolprotein + NH3 + 5-10-Methylenetetrahydrofolate in the cytosol. S-aminomethyldihydrolipoylprotein:(6S)-tetrahydrofolate aminomethyltransferase (ammonia-forming) (EC 2.1.2.10), encoded by CDB86780.1 and (CDB87416.1 or CDB86779.1).
- Lipoylprotein + Glycine + H+ => S-Aminomethyldihydrolipoylprotein + CO2 in the cytosol. glycine:lipoylprotein oxidoreductase (decarboxylating and acceptor-aminomethylating) (EC 1.4.4.2), encoded by CDB86783.1 or CDB86781.1.
- L-Allothreonine <=> Glycine + Acetaldehyde in the cytosol. L-Allothreonine acetaldehyde-lyase (EC 4.1.2.48, 4.1.2.49, 4.1.2.5), encoded by CDB87428.1 or CDB87429.1.
- Acetyl-CoA + Glycine => CoA + L-2-Amino-acetoacetate in the cytosol. Acetyl-CoA:glycine C-acetyltransferase (EC 2.3.1.29), encoded by CDB87262.1.
- Glycine + H+ + Succinyl-CoA => CoA + CO2 + 5-Aminolevulinate in the cytosol. Succinyl-CoA:glycine C-succinyl-transferase(decarboxylating) (EC 2.3.1.37), no gene assigned.
- phosphoserine + H2O => Phosphate + L-Serine in the cytosol. O-phospho-L-serine phosphohydrolase (EC 3.1.3.3), encoded by CDB87199.1.
- NAD + 3-Phosphoglycerate <=> 3-Phosphonooxypyruvate + NADH + H+ in the cytosol. 3-Phospho-D-glycerate:NAD+ 2-oxidoreductase (EC 1.1.1.95), encoded by CDB88635.1 or CDB87312.1.
- 2-Oxoglutarate + phosphoserine <=> L-Glutamate + 3-Phosphonooxypyruvate in the cytosol. 3-Phosphoserine:2-oxoglutarate aminotransferase (EC 2.6.1.52), encoded by CDB87313.1.
- NAD + Choline <=> Betaine aldehyde + NADH + H+ in the cytosol. choline dehydrogenase (EC 1.1.1.1), encoded by CDB88149.1.

Genes: CDB87533.1, CDB87737.1, CDB86727.1, CDB87736.1, CDB86616.1, CDB87199.1, CDB88428.1, CDB86783.1, CDB86781.1, CDB88635.1, CDB87312.1, CDB86780.1, CDB87416.1, CDB86779.1, CDB87263.1, CDB87428.1, CDB87429.1, CDB88149.1, CDB87262.1, CDB87313.1